EMBL GEMs Atlantibacter hermannii NBRC 105704: Methylglyoxal Metabolism
Organism: Atlantibacter hermannii NBRC 105704
5 reactions and 10 genes.
The model file names no subsystems; reactions are grouped by the subsystem or pathway that their identifiers have in BiGG, VMH, KEGG or MetaCyc, so a group may be only a fragment of its pathway.

1. Methylglyoxal synthase, EC 4.2.3.3
   Dihydroxyacetone phosphate → Methylglyoxal + Phosphate  (cytosol)
   Genes: mgsA [WP_002463007_1] or yegS [WP_002463200_1] (can also be spontaneous)

2. Aldose reductase (methylglyoxal), EC 1.1.1.-
   H+ + Methylglyoxal + Nicotinamide adenine dinucleotide phosphate - reduced → Acetol + Nicotinamide adenine dinucleotide phosphate  (cytosol)
   Genes: I6G45_RS10745 [WP_002433746_1] or I6G45_RS15210 [WP_002437032_1] or dkgA [WP_002438204_1] or mgrA [WP_002463545_1]

3. D-Lactaldehyde:NAD+ 1-oxidoreductase, EC 1.1.1.79
   H+ + Methylglyoxal + Nicotinamide adenine dinucleotide - reduced → D-Lactaldehyde + Nicotinamide adenine dinucleotide  (cytosol)
   Genes: gldA [WP_002436786_1]

4. Lactoylglutathione lyase, EC 4.4.1.5
   Reduced glutathione + Methylglyoxal → (R)-S-Lactoylglutathione  (cytosol)
   Genes: gloA [WP_002433542_1]

5. Hydroxyacylglutathione hydrolase, EC 3.1.2.6
   H2O + (R)-S-Lactoylglutathione → Reduced glutathione + H+ + D-Lactate  (cytosol)
   Genes: gloB [WP_002438563_1] or I6G45_RS12485 [WP_002463036_1]

Genes: I6G45_RS10745, I6G45_RS15210, dkgA, mgrA, gloB, I6G45_RS12485, gldA, gloA, mgsA, yegS